Phosphatidylethanolamine Biosynthesis PE(24:0/20:3(5Z,8Z,11Z)) (PW168862)

Organism: Rattus norvegicus
Category: Metabolic
Propagated by homology from PW016725

Summary
Phosphatidylethanolamines (PE) are a class of phospholipids that incorporate a phosphoric acid headgroup into a diacylglycerol backbone. They are the second most abundant phospholipid in eukaryotic cell membranes, and contrary to phosphatidylcholine, it is concentrated with phosphatidylserine in the cell membrane's inner leaflet. In Homo sapiens, there exist two phosphatidylethanolamine biosynthesis pathways. In the visualization, all enzymes that are dark green in colour are membrane-localized. The first pathway synthesizes phosphatidylethanolamine from ethanolamine via the Kennedy pathway. First, the cytosol-localized enzyme choline/ethanolamine kinase catalyzes the conversion of choline into phosphocholine. Second, choline-phosphate cytidylyltransferase, localized to the endoplasmic reticulum membrane, catalyzes the conversion of phosphocholine to CDP-choline. Last, choline/ethanolaminephosphotransferase catalyzes phosphatidylcholine biosynthesis from CDP-choline. It requires either magnesium or manganese ions as cofactors. Phosphatidylethanolamine is also synthesized from phosphatidylserine at the mitochondrial inner membrane by phosphatidylserine decarboxylase. Phosphatidylserine, itself, is synthesized using a base-exchange reaction with phosphatidylcholine. This reaction is catalyzed by phosphatidylserine synthase which is located in the endoplasmic reticulum membrane.

Reactions among these elements
1. Ethanolamine + Adenosine triphosphate => O-Phosphoethanolamine + Adenosine diphosphate + Hydrogen Ion; catalyst: Choline/ethanolamine kinase (Chka)
2. CDP-ethanolamine + DG(24:0/20:3(5Z,8Z,11Z)/0:0) => Cytidine monophosphate + PE(24:0/20:3(5Z,8Z,11Z)); catalyst: Choline/ethanolaminephosphotransferase
3. PC(24:0/20:3(5Z,8Z,11Z)) + L-Serine => Choline + PS(24:0/20:3(5Z,8Z,11Z)); catalyst: Phosphatidylserine synthase
4. PS(24:0/20:3(5Z,8Z,11Z)) => PE(24:0/20:3(5Z,8Z,11Z)) + Carbon dioxide; catalyst: Phosphatidylserine decarboxylase

Proteins
Choline/ethanolamine kinase; Choline-phosphate cytidylyltransferase B; PhosphatidylSerine SYnthase; Choline/EthanolaminePhosphoTransferase

Genes in the diagram
Etnk2, Pcyt1b, Ptdss1, Pisd, Selenoi

Metabolites
Adenosine diphosphate; Adenosine triphosphate; Carbon dioxide; CDP-ethanolamine; Choline; Cytidine monophosphate; Cytidine triphosphate; DG(24:0/20:3(5Z,8Z,11Z)/0:0); Ethanolamine; Hydrogen Ion; L-Serine; O-Phosphoethanolamine; PC(24:0/20:3(5Z,8Z,11Z)); PE(24:0/20:3(5Z,8Z,11Z)); Phosphatidylcholine; PS(24:0/20:3(5Z,8Z,11Z)); Pyrophosphate